A KEGG organism pathway
Organism: Helicobacter cetorum MIT 99-5656 (Prokaryotes > Bacteria > Campylobacterota > Helicobacter)
Projected from a reference pathway through KEGG orthologs, so not all of it need apply to this organism.

[Reaction sequence 1]
1) Phosphoenolpyruvate + D-Erythrose 4-phosphate => 2-Dehydro-3-deoxy-D-arabino-heptonate 7-phosphate. Phosphoenolpyruvate + D-Erythrose 4-phosphate + H2O <=> 2-Dehydro-3-deoxy-D-arabino-heptonate 7-phosphate + Orthophosphate (R01826, EC 2.5.1.54). Catalysed by 3-deoxy-7-phosphoheptulonate synthase: HCD_07750.
2) 2-Dehydro-3-deoxy-D-arabino-heptonate 7-phosphate => 3-Dehydroquinate. 2-Dehydro-3-deoxy-D-arabino-heptonate 7-phosphate <=> 3-Dehydroquinate + Orthophosphate (R03083, EC 4.2.3.4). Catalysed by 3-dehydroquinate synthase: aroB (HCD_02300).
3) 3-Dehydroquinate => 3-Dehydroshikimate. 3-Dehydroquinate <=> 3-Dehydroshikimate + H2O (R03084, EC 4.2.1.10). Catalysed by 3-dehydroquinate dehydratase II: HCD_06155.
4) 3-Dehydroshikimate => Shikimate. Shikimate + NADP+ <=> 3-Dehydroshikimate + NADPH + H+ (R02413, EC 1.1.1.25). Catalysed by shikimate dehydrogenase: aroE (HCD_00355).
5) Shikimate => Shikimate 3-phosphate. ATP + Shikimate <=> ADP + Shikimate 3-phosphate (R02412, EC 2.7.1.71). Catalysed by shikimate kinase: aroK (HCD_03145).
6) Shikimate 3-phosphate => 5-O-(1-Carboxyvinyl)-3-phosphoshikimate. Phosphoenolpyruvate + Shikimate 3-phosphate <=> Orthophosphate + 5-O-(1-Carboxyvinyl)-3-phosphoshikimate (R03460, EC 2.5.1.19). Catalysed by 3-phosphoshikimate 1-carboxyvinyltransferase: HCD_02650.
7) 5-O-(1-Carboxyvinyl)-3-phosphoshikimate => Chorismate. 5-O-(1-Carboxyvinyl)-3-phosphoshikimate <=> Chorismate + Orthophosphate (R01714, EC 4.2.3.5). Catalysed by chorismate synthase: HCD_05270.

[Reaction sequence 2]
1) Chorismate => Anthranilate. Chorismate + Ammonia <=> Anthranilate + Pyruvate + H2O (R00985, EC 4.1.3.27). Catalysed by anthranilate synthase component I: HCD_00540; anthranilate synthase component II: HCD_00545. Alternatively: Chorismate + L-Glutamine <=> Anthranilate + Pyruvate + L-Glutamate (R00986, EC 4.1.3.27). Catalysed by anthranilate synthase component I: HCD_00540; anthranilate synthase component II: HCD_00545.
2) Anthranilate => N-(5-Phospho-D-ribosyl)anthranilate. N-(5-Phospho-D-ribosyl)anthranilate + Diphosphate <=> Anthranilate + 5-Phospho-alpha-D-ribose 1-diphosphate (R01073, EC 2.4.2.18). Catalysed by anthranilate phosphoribosyltransferase: trpD (HCD_00550).
3) N-(5-Phospho-D-ribosyl)anthranilate <=> 1-(2-Carboxyphenylamino)-1-deoxy-D-ribulose 5-phosphate (R03509, EC 5.3.1.24). Catalysed by indole-3-glycerol phosphate synthase / phosphoribosylanthranilate isomerase: HCD_00555.
4) 1-(2-Carboxyphenylamino)-1-deoxy-D-ribulose 5-phosphate => Indoleglycerol phosphate. 1-(2-Carboxyphenylamino)-1-deoxy-D-ribulose 5-phosphate <=> Indoleglycerol phosphate + CO2 + H2O (R03508, EC 4.1.1.48). Catalysed by indole-3-glycerol phosphate synthase: HCD_02335; indole-3-glycerol phosphate synthase / phosphoribosylanthranilate isomerase: HCD_00555.
5) Indoleglycerol phosphate => L-Tryptophan. L-Serine + Indoleglycerol phosphate <=> L-Tryptophan + D-Glyceraldehyde 3-phosphate + H2O (R02722, EC 4.2.1.20). Catalysed by tryptophan synthase alpha chain: trpA (HCD_00565); tryptophan synthase beta chain: HCD_00560.

[Reaction sequence 3]
1) L-Aspartate => 4-Phospho-L-aspartate. ATP + L-Aspartate <=> ADP + 4-Phospho-L-aspartate (R00480, EC 2.7.2.4). Catalysed by aspartate kinase: HCD_07720.
2) 4-Phospho-L-aspartate => L-Aspartate 4-semialdehyde. L-Aspartate 4-semialdehyde + Orthophosphate + NADP+ <=> 4-Phospho-L-aspartate + NADPH + H+ (R02291, EC 1.2.1.11). Catalysed by aspartate-semialdehyde dehydrogenase: HCD_02795.
3) L-Aspartate 4-semialdehyde => L-Homoserine. L-Homoserine + NAD+ <=> L-Aspartate 4-semialdehyde + NADH + H+ (R01773, EC 1.1.1.3). Catalysed by homoserine dehydrogenase: HCD_05760. Alternatively: L-Homoserine + NADP+ <=> L-Aspartate 4-semialdehyde + NADPH + H+ (R01775, EC 1.1.1.3). Catalysed by homoserine dehydrogenase: HCD_05760.
4) L-Homoserine => O-Phospho-L-homoserine. ATP + L-Homoserine <=> ADP + O-Phospho-L-homoserine (R01771, EC 2.7.1.39). Catalysed by homoserine kinase: HCD_08160.
5) O-Phospho-L-homoserine => L-Threonine. O-Phospho-L-homoserine + H2O <=> L-Threonine + Orthophosphate (R01466, EC 4.2.3.1). Catalysed by threonine synthase: HCD_03485.

[Reaction sequence 4]
1) D-Fructose 6-phosphate + D-Glyceraldehyde 3-phosphate <=> D-Erythrose 4-phosphate + D-Xylulose 5-phosphate (R01067, EC 2.2.1.1). Catalysed by transketolase: HCD_06445.
2) D-Erythrose 4-phosphate + D-Fructose 6-phosphate <=> Sedoheptulose 7-phosphate + D-Glyceraldehyde 3-phosphate. Sedoheptulose 7-phosphate + D-Glyceraldehyde 3-phosphate <=> D-Erythrose 4-phosphate + D-Fructose 6-phosphate (R08575, EC 2.2.1.2). Catalysed by transaldolase: HCD_04415.
3) Sedoheptulose 7-phosphate + D-Glyceraldehyde 3-phosphate <=> D-Ribose 5-phosphate + D-Xylulose 5-phosphate (R01641, EC 2.2.1.1). Catalysed by transketolase: HCD_06445.
4) D-Xylulose 5-phosphate <=> D-Ribulose 5-phosphate. D-Ribulose 5-phosphate <=> D-Xylulose 5-phosphate (R01529, EC 5.1.3.1). Catalysed by ribulose-phosphate 3-epimerase: HCD_04705.
5) D-Ribulose 5-phosphate <=> D-Ribose 5-phosphate. D-Ribose 5-phosphate <=> D-Ribulose 5-phosphate (R01056, EC 5.3.1.6). Catalysed by ribose 5-phosphate isomerase B: HCD_01390.

[Reaction sequence 5]
1) Oxaloacetate + Acetyl-CoA => Citrate. Citrate + CoA <=> Acetyl-CoA + H2O + Oxaloacetate (R00351, EC 2.3.3.1). Catalysed by citrate synthase: gltA (HCD_00145).
2) Citrate => Isocitrate. Citrate <=> cis-Aconitate + H2O (R01325, EC 4.2.1.3). Catalysed by aconitate hydratase 2 / 2-methylisocitrate dehydratase: HCD_06955. Then: Isocitrate <=> cis-Aconitate + H2O (R01900, EC 4.2.1.3). Catalysed by aconitate hydratase 2 / 2-methylisocitrate dehydratase: HCD_06955. Alternatively: Citrate <=> Isocitrate (R01324, EC 4.2.1.3). Catalysed by aconitate hydratase 2 / 2-methylisocitrate dehydratase: HCD_06955.
3) Isocitrate => 2-Oxoglutarate. Isocitrate + NADP+ <=> Oxalosuccinate + NADPH + H+ (R01899, EC 1.1.1.42). Catalysed by isocitrate dehydrogenase: HCD_00140. Then: Oxalosuccinate <=> 2-Oxoglutarate + CO2 (R00268, EC 1.1.1.42). Catalysed by isocitrate dehydrogenase: HCD_00140. Alternatively: Isocitrate + NADP+ <=> 2-Oxoglutarate + CO2 + NADPH + H+ (R00267, EC 1.1.1.42). Catalysed by isocitrate dehydrogenase: HCD_00140.

[Reaction sequence 6 (genes listed for only part of it)]
1) L-Aspartate => 4-Phospho-L-aspartate. Reaction R00480 (HCD_07720), as in step 1 of reaction sequence 3.
2) 4-Phospho-L-aspartate => L-Aspartate 4-semialdehyde. Reaction R02291 (HCD_02795), as in step 2 of reaction sequence 3.
3) L-Aspartate 4-semialdehyde => (2S,4S)-4-Hydroxy-2,3,4,5-tetrahydrodipicolinate. L-Aspartate 4-semialdehyde + Pyruvate <=> (2S,4S)-4-Hydroxy-2,3,4,5-tetrahydrodipicolinate + H2O (R10147, EC 4.3.3.7). Catalysed by 4-hydroxy-tetrahydrodipicolinate synthase: HCD_06035.
4) (2S,4S)-4-Hydroxy-2,3,4,5-tetrahydrodipicolinate => 2,3,4,5-Tetrahydrodipicolinate. 2,3,4,5-Tetrahydrodipicolinate + NAD+ + H2O <=> (2S,4S)-4-Hydroxy-2,3,4,5-tetrahydrodipicolinate + NADH + H+ (R04198, EC 1.17.1.8). Catalysed by 4-hydroxy-tetrahydrodipicolinate reductase: HCD_05495. Alternatively: 2,3,4,5-Tetrahydrodipicolinate + NADP+ + H2O <=> (2S,4S)-4-Hydroxy-2,3,4,5-tetrahydrodipicolinate + NADPH + H+ (R04199, EC 1.17.1.8). Catalysed by 4-hydroxy-tetrahydrodipicolinate reductase: HCD_05495.
5) 2,3,4,5-Tetrahydrodipicolinate => N-Succinyl-2-L-amino-6-oxoheptanedioate. Succinyl-CoA + 2,3,4,5-Tetrahydrodipicolinate + H2O <=> CoA + N-Succinyl-2-L-amino-6-oxoheptanedioate (R04365, EC 2.3.1.117). Catalysed by 2,3,4,5-tetrahydropyridine-2,6-dicarboxylate N-succinyltransferase: HCD_05710.
6) N-Succinyl-2-L-amino-6-oxoheptanedioate => N-Succinyl-LL-2,6-diaminoheptanedioate. Reaction R04475. No gene is listed for this step.
7) N-Succinyl-LL-2,6-diaminoheptanedioate => LL-2,6-Diaminoheptanedioate. N-Succinyl-LL-2,6-diaminoheptanedioate + H2O <=> Succinate + LL-2,6-Diaminoheptanedioate (R02734, EC 3.5.1.18). Catalysed by succinyl-diaminopimelate desuccinylase: HCD_08030.
8) LL-2,6-Diaminoheptanedioate <=> meso-2,6-Diaminoheptanedioate (R02735, EC 5.1.1.7). Catalysed by diaminopimelate epimerase: dapF (HCD_01430).
9) meso-2,6-Diaminoheptanedioate => L-Lysine. meso-2,6-Diaminoheptanedioate <=> L-Lysine + CO2 (R00451, EC 4.1.1.20). Catalysed by diaminopimelate decarboxylase: HCD_07080.

[Reaction sequence 7 (genes listed for only part of it)]
1) Pyruvate => (S)-2-Acetolactate. Reaction R00226. No gene is listed for this step.
2) (S)-2-Acetolactate <=> 3-Hydroxy-3-methyl-2-oxobutanoic acid (R05071, EC 1.1.1.86). Catalysed by ketol-acid reductoisomerase: HCD_02135.
3) 3-Hydroxy-3-methyl-2-oxobutanoic acid => (R)-2,3-Dihydroxy-3-methylbutanoate. (R)-2,3-Dihydroxy-3-methylbutanoate + NADP+ <=> 3-Hydroxy-3-methyl-2-oxobutanoic acid + NADPH + H+ (R04440, EC 1.1.1.86). Catalysed by ketol-acid reductoisomerase: HCD_02135.
Alternative to steps 2-3: (S)-2-Acetolactate => (R)-2,3-Dihydroxy-3-methylbutanoate. (R)-2,3-Dihydroxy-3-methylbutanoate + NADP+ <=> (S)-2-Acetolactate + NADPH + H+ (R04439, EC 1.1.1.86). Catalysed by ketol-acid reductoisomerase: HCD_02135.
4) (R)-2,3-Dihydroxy-3-methylbutanoate => 3-Methyl-2-oxobutanoic acid. Reaction R04441. No gene is listed for this step.
5) 3-Methyl-2-oxobutanoic acid <=> L-Valine. L-Valine + 2-Oxoglutarate <=> 3-Methyl-2-oxobutanoic acid + L-Glutamate (R01214, EC 2.6.1.42). Catalysed by branched-chain amino acid aminotransferase: HCD_04675.
6) New starting compound: 2-Oxobutanoate => (S)-2-Aceto-2-hydroxybutanoate. Reaction R08648. No gene is listed for this step.
7) (S)-2-Aceto-2-hydroxybutanoate <=> (R)-3-Hydroxy-3-methyl-2-oxopentanoate (R05069, EC 1.1.1.86). Catalysed by ketol-acid reductoisomerase: HCD_02135.
8) (R)-3-Hydroxy-3-methyl-2-oxopentanoate => (R)-2,3-Dihydroxy-3-methylpentanoate. (R)-2,3-Dihydroxy-3-methylpentanoate + NADP+ <=> (R)-3-Hydroxy-3-methyl-2-oxopentanoate + NADPH + H+ (R05068, EC 1.1.1.86). Catalysed by ketol-acid reductoisomerase: HCD_02135.
9) (R)-2,3-Dihydroxy-3-methylpentanoate => (S)-3-Methyl-2-oxopentanoic acid. Reaction R05070. No gene is listed for this step.
10) (S)-3-Methyl-2-oxopentanoic acid <=> L-Isoleucine. L-Isoleucine + 2-Oxoglutarate <=> (S)-3-Methyl-2-oxopentanoic acid + L-Glutamate (R02199, EC 2.6.1.42). Catalysed by branched-chain amino acid aminotransferase: HCD_04675.

[Reaction sequence 8 (genes listed for only part of it)]
1) Glycerone phosphate <=> D-Glyceraldehyde 3-phosphate. D-Glyceraldehyde 3-phosphate <=> Glycerone phosphate (R01015, EC 5.3.1.1). Catalysed by triosephosphate isomerase (TIM): tpiA (HCD_00295).
2) D-Glyceraldehyde 3-phosphate <=> 3-Phospho-D-glyceroyl phosphate. D-Glyceraldehyde 3-phosphate + Orthophosphate + NAD+ <=> 3-Phospho-D-glyceroyl phosphate + NADH + H+ (R01061, EC 1.2.1.12). Catalysed by glyceraldehyde 3-phosphate dehydrogenase (phosphorylating): HCD_04265, HCD_05875.
3) 3-Phospho-D-glyceroyl phosphate <=> 3-Phospho-D-glycerate. ATP + 3-Phospho-D-glycerate <=> ADP + 3-Phospho-D-glyceroyl phosphate (R01512, EC 2.7.2.3). Catalysed by phosphoglycerate kinase: pgk (HCD_04270).
4) 3-Phospho-D-glycerate <=> 2-Phospho-D-glycerate. 2-Phospho-D-glycerate <=> 3-Phospho-D-glycerate (R01518, EC 5.4.2.12). Catalysed by 2,3-bisphosphoglycerate-independent phosphoglycerate mutase: HCD_06715.
5) 2-Phospho-D-glycerate <=> Phosphoenolpyruvate. 2-Phospho-D-glycerate <=> Phosphoenolpyruvate + H2O (R00658, EC 4.2.1.11). Catalysed by enolase 1/2/3: eno (HCD_03160).
6) Phosphoenolpyruvate => Pyruvate. Reaction R00200. No gene is listed for this step.

[Reaction sequence 9]
1) Chorismate <=> Prephenate (R01715, EC 5.4.99.5). Catalysed by chorismate mutase: HCD_07075.
2) Prephenate => 3-(4-Hydroxyphenyl)pyruvate. Prephenate + NAD+ <=> 3-(4-Hydroxyphenyl)pyruvate + CO2 + NADH + H+ (R01728, EC 1.3.1.12). Catalysed by prephenate dehydrogenase: HCD_04795.
3) 3-(4-Hydroxyphenyl)pyruvate => L-Tyrosine. L-Tyrosine + 2-Oxoglutarate <=> 3-(4-Hydroxyphenyl)pyruvate + L-Glutamate (R00734, EC 2.6.1.1). Catalysed by aspartate aminotransferase: HCD_05245.

[Reaction sequence 10 (genes listed for only part of it)]
1) 3-Phospho-D-glycerate <=> 3-Phosphonooxypyruvate. 3-Phospho-D-glycerate + NAD+ <=> 3-Phosphonooxypyruvate + NADH + H+ (R01513, EC 1.1.1.95). Catalysed by D-3-phosphoglycerate dehydrogenase / 2-oxoglutarate reductase: HCD_02670.
2) 3-Phosphonooxypyruvate <=> O-Phospho-L-serine. Reaction R04173. No gene is listed for this step.
3) O-Phospho-L-serine => L-Serine. O-Phospho-L-serine + H2O <=> L-Serine + Orthophosphate (R00582, EC 3.1.3.3). Catalysed by phosphoserine phosphatase: HCD_06730.

[Further reactions]
L-Methionine => S-Adenosyl-L-methionine. Orthophosphate + Diphosphate + S-Adenosyl-L-methionine <=> ATP + L-Methionine + H2O (R00177, EC 2.5.1.6). Catalysed by S-adenosylmethionine synthetase: HCD_00280.
L-Arginine => L-Ornithine + Urea. L-Arginine + H2O <=> L-Ornithine + Urea (R00551, EC 3.5.3.1). Catalysed by arginase: HCD_04765.
D-Fructose 1,6-bisphosphate <=> D-Glyceraldehyde 3-phosphate. D-Fructose 1,6-bisphosphate <=> Glycerone phosphate + D-Glyceraldehyde 3-phosphate (R01068, EC 4.1.2.13). Catalysed by fructose-bisphosphate aldolase, class II: HCD_03050.
(S)-1-Pyrroline-5-carboxylate => L-Proline. L-Proline + NADP+ <=> (S)-1-Pyrroline-5-carboxylate + NADPH + H+ (R01251, EC 1.5.1.2). Catalysed by pyrroline-5-carboxylate reductase: HCD_07830.
Phenylpyruvate => L-Phenylalanine. L-Phenylalanine + 2-Oxoglutarate <=> Phenylpyruvate + L-Glutamate (R00694, EC 2.6.1.1). Catalysed by aspartate aminotransferase: HCD_05245.
D-Ribose 5-phosphate => 5-Phospho-alpha-D-ribose 1-diphosphate. ATP + D-Ribose 5-phosphate <=> AMP + 5-Phospho-alpha-D-ribose 1-diphosphate (R01049, EC 2.7.6.1). Catalysed by ribose-phosphate pyrophosphokinase: HCD_06830.
L-Aspartate <=> Oxaloacetate. L-Aspartate + 2-Oxoglutarate <=> Oxaloacetate + L-Glutamate (R00355, EC 2.6.1.1). Catalysed by aspartate aminotransferase: HCD_05245.
L-Glutamate => L-Glutamine. ATP + L-Glutamate + Ammonia <=> ADP + Orthophosphate + L-Glutamine (R00253, EC 6.3.1.2). Catalysed by glutamine synthetase: HCD_05475.
Glycine <=> L-Serine. 5,10-Methylenetetrahydrofolate + Glycine + H2O <=> Tetrahydrofolate + L-Serine (R00945, EC 2.1.2.1). Catalysed by glycine hydroxymethyltransferase: HCD_03015.
L-Serine => Pyruvate. L-Serine <=> Pyruvate + Ammonia (R00220, EC 4.3.1.17). Catalysed by L-serine dehydratase: HCD_07760.
(S)-1-Pyrroline-5-carboxylate => L-Proline. L-Proline + NAD+ <=> (S)-1-Pyrroline-5-carboxylate + NADH + H+ (R01248, EC 1.5.1.2). Catalysed by pyrroline-5-carboxylate reductase: HCD_07830.
L-Leucine <=> 4-Methyl-2-oxopentanoate. L-Leucine + 2-Oxoglutarate <=> 4-Methyl-2-oxopentanoate + L-Glutamate (R01090, EC 2.6.1.42). Catalysed by branched-chain amino acid aminotransferase: HCD_04675.

The pathway described above: Biosynthesis of amino acids - Helicobacter cetorum MIT 99-5656
KEGG pathway hcm01230
Class: Pathway map

This map presents a modular architecture of the biosynthesis pathways of twenty amino acids, which may be viewed as consisting of the core part and its extensions. The core part is the KEGG module for conversion of three-carbon compounds from glyceraldehyde-3P to pyruvate, together with the pathways around serine and glycine. This KEGG module is the most conserved one in the KEGG MODULE database and is found in almost all the completely sequenced genomes. The extensions are the pathways containing the reaction modules RM001, RM033, RM032, and RM002 for biosynthesis of branched-chain amino acids (left) and basic amino acids (bottom), and the pathways for biosynthesis of histidine and aromatic amino acids (top right). It is interesting to note that the so-called essential amino acids that cannot be synthesized in human and other organisms generally appear in these extensions. Furthermore, the bottom extension of basic amino acids appears to be most divergent containing multiple pathways for lysine biosynthesis and multiple gene sets for arginine biosynthesis.

[Modules complete in this genome]
Shikimate pathway, phosphoenolpyruvate + erythrose-4P => chorismate (M00022)
Tryptophan biosynthesis, chorismate => tryptophan (M00023)
Citrate cycle, first carbon oxidation, oxaloacetate => 2-oxoglutarate (M00010)
PRPP biosynthesis, ribose-5P => PRPP (M00005)
Pentose phosphate pathway, non-oxidative phase, fructose-6P => ribose-5P (M00007)
Threonine biosynthesis, aspartate => homoserine => threonine (M00018)
